Peptide metabolism in Staphylococcus aureus subsp aureus 06BA18369
Subsystem of AGORA2 Staphylococcus aureus subsp aureus 06BA18369, a genome-scale metabolic model of Staphylococcus aureus subsp aureus 06BA18369, version 2.01. It holds 18 reactions and 2 genes.

1. Hydrolysis of L-alanyl-L-aspartate, EC 3.4.11.23
   L-alanyl-L-aspartate + Water ⇌ L-alanine + L-aspartate  (cytosol)
   Genes: B318_RS0110230 or B318_RS0108295

2. Hydrolysis of L-alanyl-L-glutamine, EC 3.4.11.23
   L-alanyl-L-glutamine + Water ⇌ L-alanine + L-glutamine  (cytosol)
   Genes: B318_RS0110230 or B318_RS0108295

3. Hydrolysis of L-alanyl-L-glutamate, EC 3.4.11.23
   L-alanyl-L-glutamate + Water ⇌ L-alanine + L-glutamate  (cytosol)
   Genes: B318_RS0110230 or B318_RS0108295

4. Hydrolysis of L-alanylglycine, EC 3.4.11.23
   L-alanylglycine + Water ⇌ L-alanine + Glycine  (cytosol)
   Genes: B318_RS0110230 or B318_RS0108295

5. Hydrolysis of L-alanyl-L-histidine, EC 3.4.11.23
   L-alanyl-L-histidine + Water ⇌ L-alanine + L-histidine  (cytosol)
   Genes: B318_RS0110230 or B318_RS0108295

6. Hydrolysis of L-alanyl-L-leucine, EC 3.4.11.23
   L-alanyl-L-leucine + Water ⇌ L-alanine + L-leucine  (cytosol)
   Genes: B318_RS0110230 or B318_RS0108295

7. Hydrolysis of L-alanyl-L-threonine, EC 3.4.11.23
   L-alanyl-L-threonine + Water ⇌ L-alanine + L-threonine  (cytosol)
   Genes: B318_RS0110230 or B318_RS0108295

8. Hydrolysis of L-methionyl-L-alanine, EC 3.4.11.23
   Water + L-methionyl-L-alanine ⇌ L-alanine + L-methionine  (cytosol)
   Genes: B318_RS0110230 or B318_RS0108295

9. Hydrolysis of Glycyl-L-methionine, EC 3.4.11.23
   Glycyl-L-methionine + Water ⇌ Glycine + L-methionine  (cytosol)
   Genes: B318_RS0110230 or B318_RS0108295

10. Hydrolysis of Glycyl-L-asparagine, EC 3.4.11.23
   Glycyl-L-asparagine + Water ⇌ L-asparagine + Glycine  (cytosol)
   Genes: B318_RS0110230 or B318_RS0108295

11. Hydrolysis of Glycyl-L-aspartate, EC 3.4.11.23
   Glycyl-L-aspartate + Water ⇌ L-aspartate + Glycine  (cytosol)
   Genes: B318_RS0110230 or B318_RS0108295

12. Hydrolysis of Glycyl-L-glutamine, EC 3.4.11.23
   Glycyl-L-glutamine + Water ⇌ L-glutamine + Glycine  (cytosol)
   Genes: B318_RS0110230 or B318_RS0108295

13. Hydrolysis of Glycyl-L-glutamate, EC 3.4.11.23
   Glycyl-L-glutamate + Water ⇌ L-glutamate + Glycine  (cytosol)
   Genes: B318_RS0110230 or B318_RS0108295

14. Hydrolysis of Glycylleucine, EC 3.4.11.2
   Glycylleucine + Water ⇌ Glycine + L-leucine  (cytosol)
   Genes: B318_RS0110230 or B318_RS0108295

15. Hydrolysis of Glycylphenylalanine, EC 3.4.11.2
   Glycylphenylalanine + Water ⇌ Glycine + L-phenylalanine  (cytosol)
   Genes: B318_RS0110230 or B318_RS0108295

16. Hydrolysis of Prolylglycine, EC 3.4.13.18
   Glycylproline + Water ⇌ Glycine + L-proline  (cytosol)
   Genes: B318_RS0110230 or B318_RS0108295

17. Hydrolysis of Glycyl-L-tyrosine, EC 3.4.11.23
   Glycyl-L-tyrosine + Water ⇌ Glycine + L-tyrosine  (cytosol)
   Genes: B318_RS0110230 or B318_RS0108295

18. Gly-Cys aminopeptidase
   Gly-Cys + Water → L-cysteine + Glycine  (cytosol)
   Genes: B318_RS0110230 or B318_RS0108295

Genes: B318_RS0110230, B318_RS0108295